712430.0 (lanl/friendlyNets): Vitamin B6 metabolism
Organism: Peptoniphilus sp. oral taxon 375
5 reactions and 3 genes.
The model file names no subsystems; reactions are grouped by the subsystem or pathway that their identifiers have in BiGG, VMH, KEGG or MetaCyc, so a group may be only a fragment of its pathway.

reaction | equation | compartment | EC | gene rule | PMID
rxn00124_c0: ATP:pyridoxal 5'-phosphotransferase | Pyridoxal + ATP => Pyridoxal phosphate + ADP + H+ | cytosol | 2.7.1.35 | MBS4872664.1 | -
rxn03446_c0: O-Phospho-4-hydroxy-L-threonine phospho-lyase (adding water) | 4-(Phosphonooxy)-threonine + H2O => 4-Hydroxy-L-threonine + Phosphate | cytosol | 4.2.3.1 | MBS4871790.1 | -
rxn01396_c0: ATP:pyridoxine 5'-phosphotransferase | Pyridoxol + ATP => Pyridoxine phosphate + ADP + H+ | cytosol | 2.7.1.-, 2.7.1.35 | MBS4872664.1 | -
rxn01807_c0: ATP:pyridoxal 5'-phosphotransferase | PM + ATP => Pyridoxamine phosphate + ADP + H+ | cytosol | 2.7.1.35 | MBS4872664.1 | -
rxn05144_c0: Pyridoxal 5-phosphate synthase | L-Glutamine + Glyceraldehyde3-phosphate + D-Ribulose5-phosphate => 3 H2O + Phosphate + Pyridoxal phosphate + L-Glutamate + H+ | cytosol | - | MBS4872539.1 | -

Genes: MBS4872664.1, MBS4871790.1, MBS4872539.1